A KEGG organism pathway
Organism: Mesorhizobium sp. WSM4906 (Prokaryotes > Bacteria > Alphaproteobacteria > Mesorhizobium)
Derived from the reference map by orthology, which does not show that the pathway is active here.
Only part of this genome's gene assignments is listed here.

## Reaction sequence 1 (genes listed for only part of it)
Step 1: Acetyl-CoA + Oxaloacetate <=> Citrate. Reaction R00351.
Step 2: Citrate <=> cis-Aconitate. Citrate <=> cis-Aconitate + H2O (R01325, EC 4.2.1.3). Catalysed by aconitate hydratase A / 2-methylisocitrate dehydratase: acnA (QAZ22_04595).
Step 3: cis-Aconitate <=> Isocitrate. Isocitrate <=> cis-Aconitate + H2O (R01900, EC 4.2.1.3). Catalysed by aconitate hydratase A / 2-methylisocitrate dehydratase: acnA.
Step 4: Isocitrate => Glyoxylate. Isocitrate <=> Succinate + Glyoxylate (R00479, EC 4.1.3.1). Catalysed by isocitrate/methylisocitrate lyase: aceA (QAZ22_30750).
Step 5: Acetyl-CoA + Glyoxylate => (S)-Malate. Reaction R00472 or R00473 then R10612.
Step 6: (S)-Malate <=> Oxaloacetate. (S)-Malate + NAD+ <=> Oxaloacetate + NADH + H+ (R00342, EC 1.1.1.37). Catalysed by malate dehydrogenase: mdh (QAZ22_04700).

## Further reactions
  Acetyl-CoA => Acetoacetyl-CoA. 2 Acetyl-CoA <=> CoA + Acetoacetyl-CoA (R00238, EC 2.3.1.9). Catalysed by acetyl-CoA C-acetyltransferase: QAZ22_32010.
  (2S)-Ethylmalonyl-CoA <=> (2R)-Ethylmalonyl-CoA (R09979, EC 5.1.99.1). Catalysed by methylmalonyl-CoA/ethylmalonyl-CoA epimerase: mce (QAZ22_17080).
  (S)-Methylmalonyl-CoA => (R)-Methylmalonyl-CoA. (R)-Methylmalonyl-CoA <=> (S)-Methylmalonyl-CoA (R02765, EC 5.1.99.1). Catalysed by methylmalonyl-CoA/ethylmalonyl-CoA epimerase: mce.
  D-Ribulose 1,5-bisphosphate => 2-Phosphoglycolate + 3-Phospho-D-glycerate. D-Ribulose 1,5-bisphosphate + Oxygen <=> 3-Phospho-D-glycerate + 2-Phosphoglycolate (R03140, EC 4.1.1.39). Catalysed by ribulose-bisphosphate carboxylase small chain: QAZ22_15350.
  Glycolate + Oxygen <=> Glyoxylate + Hydrogen peroxide (R00475, EC 1.1.3.15). Catalysed by glycolate dehydrogenase FAD-linked subunit: QAZ22_30500; glycolate dehydrogenase FAD-binding subunit: glcE (QAZ22_30495); glycolate dehydrogenase iron-sulfur subunit: glcF (QAZ22_30485).
  Glyoxylate + L-Glutamate => 2-Oxoglutarate + Glycine. Glycine + 2-Oxoglutarate <=> Glyoxylate + L-Glutamate (R00372, EC 2.6.1.44). Catalysed by alanine-glyoxylate transaminase / serine-glyoxylate transaminase / serine-pyruvate transaminase: QAZ22_17140.
  Glyoxylate => Glycine. L-Alanine + Glyoxylate <=> Pyruvate + Glycine (R00369, EC 2.6.1.44). Catalysed by alanine-glyoxylate transaminase / serine-glyoxylate transaminase / serine-pyruvate transaminase: QAZ22_17140.
  Glycine => L-Serine. 5,10-Methylenetetrahydrofolate + Glycine + H2O <=> Tetrahydrofolate + L-Serine (R00945, EC 2.1.2.1). Catalysed by glycine hydroxymethyltransferase: glyA (QAZ22_07095), glyA (QAZ22_22155).
  L-Serine + Glyoxylate <=> Hydroxypyruvate + Glycine (R00588, EC 2.6.1.45). Catalysed by alanine-glyoxylate transaminase / serine-glyoxylate transaminase / serine-pyruvate transaminase: QAZ22_17140.
  Glycine => Ammonia. Glycine + Tetrahydrofolate + NAD+ <=> 5,10-Methylenetetrahydrofolate + Ammonia + CO2 + NADH + H+ (R01221, EC 1.4.1.27). Catalysed by glycine cleavage system P protein (glycine dehydrogenase): gcvP (QAZ22_18525); dihydrolipoyl dehydrogenase: lpdA (QAZ22_04185), lpdA (QAZ22_04760), lpdA (QAZ22_21160); glycine cleavage system T protein (aminomethyltransferase): gcvT (QAZ22_18535); glycine cleavage system H protein: gcvH (QAZ22_18530).
  Glyoxylate => 2-Hydroxy-3-oxopropanoate. 2 Glyoxylate <=> 2-Hydroxy-3-oxopropanoate + CO2 (R00013, EC 4.1.1.47). Catalysed by tartronate-semialdehyde synthase: gcl (QAZ22_20620).
  Formate <=> CO2. Formate + NAD+ <=> H+ + CO2 + NADH (R00519, EC 1.17.1.9). Catalysed by formate dehydrogenase major subunit: fdhF (QAZ22_00710), fdnG (QAZ22_31450).
  (S)-Malate => L-Malyl-CoA. ATP + (S)-Malate + CoA <=> ADP + Orthophosphate + L-Malyl-CoA (R01256, EC 6.2.1.9). Catalysed by malate-CoA ligase subunit alpha: sucD (QAZ22_17125); malate-CoA ligase subunit beta: QAZ22_17130.
  Glycolate => Glyoxylate. Glycolate + Acceptor <=> Glyoxylate + Reduced acceptor (R00476, EC 1.1.99.14). Catalysed by glycolate dehydrogenase FAD-linked subunit: QAZ22_30500; glycolate dehydrogenase FAD-binding subunit: glcE; glycolate dehydrogenase iron-sulfur subunit: glcF.
  Hydroxypyruvate <=> 2-Hydroxy-3-oxopropanoate (R01394, EC 5.3.1.22). Catalysed by hydroxypyruvate isomerase: hyi (QAZ22_20625).
  N-Formylderivatives => Formate. N-Formyl-L-glutamate + H2O <=> Formate + L-Glutamate (R00525, EC 3.5.1.68). Catalysed by N-formylglutamate deformylase: hutG (QAZ22_22920).

The pathway described above: Glyoxylate and dicarboxylate metabolism - Mesorhizobium sp. WSM4906
KEGG pathway mewm00630
Class: Metabolism > Carbohydrate metabolism

## Modules complete in this genome
  Glyoxylate cycle (M00012)
  Glycine cleavage system (M00621)
